A KEGG organism pathway
Organism: Desulforamulus reducens (Prokaryotes > Bacteria > Clostridia > Desulforamulus) (part 2 of 5)
The steps and any description are KEGG's general ones. This genome's genes are matched to them by orthology.

## Reaction sequence 18
2) D-4'-Phosphopantothenate <=> (R)-4'-Phosphopantothenoyl-L-cysteine. CTP + D-4'-Phosphopantothenate + L-Cysteine <=> CMP + Diphosphate + (R)-4'-Phosphopantothenoyl-L-cysteine (R04231, EC 6.3.2.5). Catalysed by phosphopantothenoylcysteine decarboxylase / phosphopantothenate---cysteine ligase: Dred_1702.
3) (R)-4'-Phosphopantothenoyl-L-cysteine <=> Pantetheine 4'-phosphate. (R)-4'-Phosphopantothenoyl-L-cysteine <=> Pantetheine 4'-phosphate + CO2 (R03269, EC 4.1.1.36). Catalysed by phosphopantothenoylcysteine decarboxylase / phosphopantothenate---cysteine ligase: Dred_1702.
4) Pantetheine 4'-phosphate <=> Dephospho-CoA. ATP + Pantetheine 4'-phosphate <=> Diphosphate + Dephospho-CoA (R03035, EC 2.7.7.3). Catalysed by pantetheine-phosphate adenylyltransferase: Dred_2084.
5) Dephospho-CoA <=> CoA. ATP + Dephospho-CoA <=> ADP + CoA (R00130, EC 2.7.1.24). Catalysed by dephospho-CoA kinase: Dred_1596.

## Reaction sequence 19
1) D-Fructose 6-phosphate <=> D-Mannose 6-phosphate. D-Mannose 6-phosphate <=> D-Fructose 6-phosphate (R00772, EC 5.3.1.8). Catalysed by mannose-1-phosphate guanylyltransferase / mannose-6-phosphate isomerase: Dred_1397, Dred_3136.
2) D-Mannose 6-phosphate <=> D-Mannose 1-phosphate (R01818, EC 5.4.2.8). Catalysed by phosphomannomutase: Dred_3126; phosphomannomutase / phosphoglucomutase: Dred_1398; mannose-1-phosphate guanylyltransferase / phosphomannomutase: Dred_2334.
3) D-Mannose 1-phosphate <=> GDP-mannose. GTP + D-Mannose 1-phosphate <=> Diphosphate + GDP-mannose (R00885, EC 2.7.7.13). Catalysed by mannose-1-phosphate guanylyltransferase / mannose-6-phosphate isomerase: Dred_1397, Dred_3136; mannose-1-phosphate guanylyltransferase / phosphomannomutase: Dred_2334.
4) GDP-mannose <=> GDP-4-dehydro-6-deoxy-D-mannose. GDP-mannose <=> GDP-4-dehydro-6-deoxy-D-mannose + H2O (R00888, EC 4.2.1.47). Catalysed by GDPmannose 4,6-dehydratase: Dred_1394, Dred_3135.
5) GDP-4-dehydro-6-deoxy-D-mannose <=> GDP-4-amino-4,6-dideoxy-alpha-D-mannose. GDP-4-amino-4,6-dideoxy-alpha-D-mannose + 2-Oxoglutarate <=> GDP-4-dehydro-6-deoxy-D-mannose + L-Glutamate (R10460, EC 2.6.1.102). Catalysed by perosamine synthetase: Dred_2412, Dred_3134.

## Reaction sequence 20
1) IMP <=> N6-(1,2-Dicarboxyethyl)-AMP. GTP + IMP + L-Aspartate <=> GDP + Orthophosphate + N6-(1,2-Dicarboxyethyl)-AMP (R01135, EC 6.3.4.4). Catalysed by adenylosuccinate synthase: Dred_3300.
2) N6-(1,2-Dicarboxyethyl)-AMP <=> AMP. N6-(1,2-Dicarboxyethyl)-AMP <=> Fumarate + AMP (R01083, EC 4.3.2.2). Catalysed by adenylosuccinate lyase: Dred_2370.
3) AMP <=> ADP. ATP + AMP <=> 2 ADP (R00127, EC 2.7.4.3). Catalysed by adenylate kinase: Dred_1718.
4) ADP <=> ATP. ATP + NDP <=> ADP + Nucleoside triphosphate (R00331, EC 2.7.4.6). Catalysed by nucleoside-diphosphate kinase: Dred_0127.

## Reaction sequence 21
1) L-Arginine <=> Agmatine. L-Arginine <=> Agmatine + CO2 (R00566, EC 4.1.1.19). Catalysed by arginine decarboxylase: Dred_0058, Dred_1815; arginine decarboxylase: Dred_0487.
2) Agmatine <=> Putrescine. Agmatine + H2O <=> Putrescine + Urea (R01157, EC 3.5.3.11). Catalysed by agmatinase: Dred_0489.
3) New starting compound: S-Adenosyl-L-methionine <=> S-Adenosylmethioninamine. S-Adenosyl-L-methionine + H+ <=> S-Adenosylmethioninamine + CO2 (R00178, EC 4.1.1.50). Catalysed by S-adenosylmethionine decarboxylase: Dred_1479, Dred_2200.
4) S-Adenosylmethioninamine + Putrescine <=> Spermidine. S-Adenosylmethioninamine + Putrescine <=> 5'-Methylthioadenosine + Spermidine (R01920, EC 2.5.1.16). Catalysed by spermidine synthase: Dred_0488, Dred_2930.

## Reaction sequence 22
1) Tetrahydrofolate <=> 5,10-Methylenetetrahydrofolate. 5,10-Methylenetetrahydrofolate + Glycine + H2O <=> Tetrahydrofolate + L-Serine (R00945, EC 2.1.2.1). Catalysed by glycine hydroxymethyltransferase: Dred_3162.
2) 5,10-Methylenetetrahydrofolate <=> 5,10-Methenyltetrahydrofolate. 5,10-Methylenetetrahydrofolate + NADP+ <=> 5,10-Methenyltetrahydrofolate + NADPH (R01220, EC 1.5.1.5). Catalysed by methylenetetrahydrofolate dehydrogenase (NADP+) / methenyltetrahydrofolate cyclohydrolase: Dred_1073.
3) 5,10-Methenyltetrahydrofolate <=> 10-Formyltetrahydrofolate. 5,10-Methenyltetrahydrofolate + H2O <=> 10-Formyltetrahydrofolate + H+ (R01655, EC 3.5.4.9). Catalysed by methylenetetrahydrofolate dehydrogenase (NADP+) / methenyltetrahydrofolate cyclohydrolase: Dred_1073; methenyltetrahydrofolate cyclohydrolase: Dred_1074.
4) 10-Formyltetrahydrofolate <=> Tetrahydrofolate. Tetrahydrofolate + Formate + ATP <=> ADP + Orthophosphate + 10-Formyltetrahydrofolate (R00943, EC 6.3.4.3). Catalysed by formate--tetrahydrofolate ligase: Dred_0129.

## Reaction sequence 23
1) Glycine + Lipoylprotein <=> [Protein]-S8-aminomethyldihydrolipoyllysine + CO2 (R03425, EC 1.4.4.2). Catalysed by glycine cleavage system P protein (glycine dehydrogenase) subunit 1: Dred_0722; glycine cleavage system P protein (glycine dehydrogenase) subunit 2: Dred_0723.
2) [Protein]-S8-aminomethyldihydrolipoyllysine + Tetrahydrofolate <=> Dihydrolipoylprotein + 5,10-Methylenetetrahydrofolate + Ammonia (R04125, EC 2.1.2.10). Catalysed by glycine cleavage system T protein (aminomethyltransferase): Dred_0720.
3) Dihydrolipoylprotein <=> Lipoylprotein. Dihydrolipoylprotein + NAD+ <=> Lipoylprotein + NADH + H+ (R03815, EC 1.8.1.4). Catalysed by dihydrolipoyl dehydrogenase: Dred_0365, Dred_0608, Dred_2832.
4) From the substrate of step 2: Glycine + Tetrahydrofolate <=> Ammonia + 5,10-Methylenetetrahydrofolate. Glycine + Tetrahydrofolate + NAD+ <=> 5,10-Methylenetetrahydrofolate + Ammonia + CO2 + NADH + H+ (R01221, EC 1.4.1.27). Catalysed by glycine cleavage system P protein (glycine dehydrogenase) subunit 1: Dred_0722; glycine cleavage system P protein (glycine dehydrogenase) subunit 2: Dred_0723; dihydrolipoyl dehydrogenase: Dred_0365, Dred_0608, Dred_2832; glycine cleavage system T protein (aminomethyltransferase): Dred_0720; glycine cleavage system H protein: Dred_0363, Dred_0605, Dred_0721, Dred_2836.

## Reaction sequence 24
1) 3-Methyl-2-oxobutanoic acid + Acetyl-CoA <=> alpha-Isopropylmalate. alpha-Isopropylmalate + CoA <=> Acetyl-CoA + 3-Methyl-2-oxobutanoic acid + H2O (R01213, EC 2.3.3.13). Catalysed by 2-isopropylmalate synthase: Dred_0285, Dred_0289.
2) alpha-Isopropylmalate => (2R,3S)-3-Isopropylmalate. alpha-Isopropylmalate <=> 2-Isopropylmaleate + H2O (R03968, EC 4.2.1.33). Catalysed by 3-isopropylmalate/(R)-2-methylmalate dehydratase large subunit: Dred_0286, Dred_2338; 3-isopropylmalate/(R)-2-methylmalate dehydratase small subunit: Dred_0287, Dred_2337. Then: (2R,3S)-3-Isopropylmalate <=> 2-Isopropylmaleate + H2O (R04001, EC 4.2.1.33). Catalysed by 3-isopropylmalate/(R)-2-methylmalate dehydratase large subunit: Dred_0286, Dred_2338; 3-isopropylmalate/(R)-2-methylmalate dehydratase small subunit: Dred_0287, Dred_2337.
3) (2R,3S)-3-Isopropylmalate <=> 4-Methyl-2-oxopentanoate. (2R,3S)-3-Isopropylmalate + NAD+ <=> (2S)-2-Isopropyl-3-oxosuccinate + NADH + H+ (R04426, EC 1.1.1.85). Catalysed by 3-isopropylmalate dehydrogenase: Dred_0288. Then: 4-Methyl-2-oxopentanoate + CO2 <=> (2S)-2-Isopropyl-3-oxosuccinate (R01652). Non-enzymatic.

## Reaction sequence 25
1) D-Glucose 1-phosphate <=> dTDP-glucose. dTTP + D-Glucose 1-phosphate <=> Diphosphate + dTDP-glucose (R02328, EC 2.7.7.24). Catalysed by glucose-1-phosphate thymidylyltransferase: Dred_1383, Dred_3038.
2) dTDP-glucose <=> dTDP-4-oxo-6-deoxy-D-glucose. dTDP-glucose <=> dTDP-4-oxo-6-deoxy-D-glucose + H2O (R06513, EC 4.2.1.46). Catalysed by dTDP-glucose 4,6-dehydratase: Dred_3035.
3) dTDP-4-oxo-6-deoxy-D-glucose <=> dTDP-4-dehydro-beta-L-rhamnose (R06514, EC 5.1.3.13). Catalysed by dTDP-4-dehydrorhamnose 3,5-epimerase: Dred_3037.
4) dTDP-4-dehydro-beta-L-rhamnose <=> dTDP-L-rhamnose. dTDP-L-rhamnose + NADP+ <=> dTDP-4-dehydro-beta-L-rhamnose + NADPH + H+ (R02777, EC 1.1.1.133). Catalysed by dTDP-4-dehydrorhamnose reductase: Dred_3036.

## Reaction sequence 26 (genes listed for only part of it)
1) D-Glucose 1-phosphate <=> UDP-glucose. UTP + D-Glucose 1-phosphate <=> Diphosphate + UDP-glucose (R00289, EC 2.7.7.9). Catalysed by UTP--glucose-1-phosphate uridylyltransferase: Dred_3101.
2) UDP-glucose <=> Amylose. Reaction R00292. No gene is listed for this step.
3) From the substrate of step 1: D-Glucose 1-phosphate <=> ADP-glucose. ATP + D-Glucose 1-phosphate <=> Diphosphate + ADP-glucose (R00948, EC 2.7.7.27). Catalysed by glucose-1-phosphate adenylyltransferase: Dred_1455, Dred_1456.
4) ADP-glucose <=> Amylose. ADP-glucose + Amylose <=> ADP + Amylose (R02421, EC 2.4.1.21). Catalysed by starch synthase: Dred_1457.
5) Amylose <=> Starch (R02110, EC 2.4.1.18). Catalysed by 1,4-alpha-glucan branching enzyme: Dred_1453; 1,4-alpha-glucan branching enzyme: Dred_2325.

## Reaction sequence 27
1) Octanoyl-[acp] <=> [Lipoyl-carrier protein E2]-N6-octanoyl-L-lysine. Octanoyl-[acp] + Lipoyl-carrier protein E2 <=> [Lipoyl-carrier protein E2]-N6-octanoyl-L-lysine + Acyl-carrier protein (R12427, EC 2.3.1.181). Catalysed by lipoyl(octanoyl) transferase: Dred_0609.
2) [Lipoyl-carrier protein E2]-N6-octanoyl-L-lysine <=> Enzyme N6-(dihydrolipoyl)lysine. [Lipoyl-carrier protein E2]-N6-octanoyl-L-lysine + [Fe-S] cluster scaffold protein carrying a [4Fe-4S]2+ cluster + 2 S-Adenosyl-L-methionine + 2 Reduced [2Fe-2S] ferredoxin + 8 H+ <=> Enzyme N6-(dihydrolipoyl)lysine + [Fe-S] cluster scaffold protein + 2 Hydrogen sulfide + 4 Fe2+ + 2 L-Methionine + 2 5'-Deoxyadenosine + 2 Oxidized [2Fe-2S] ferredoxin (R12423, EC 2.8.1.8). Catalysed by lipoyl synthase: Dred_0610.
3) From the substrate of step 1: Octanoyl-[acp] <=> [Glycine cleavage system H]-N6-octanoyl-L-lysine. Octanoyl-[acp] + Glycine cleavage system H <=> [Glycine cleavage system H]-N6-octanoyl-L-lysine + Acyl-carrier protein (R12428, EC 2.3.1.181). Catalysed by lipoyl(octanoyl) transferase: Dred_0609.
4) [Glycine cleavage system H]-N6-octanoyl-L-lysine <=> Dihydrolipoylprotein. [Glycine cleavage system H]-N6-octanoyl-L-lysine + [Fe-S] cluster scaffold protein carrying a [4Fe-4S]2+ cluster + 2 S-Adenosyl-L-methionine + 2 Reduced [2Fe-2S] ferredoxin + 8 H+ <=> Dihydrolipoylprotein + [Fe-S] cluster scaffold protein + 2 Hydrogen sulfide + 4 Fe2+ + 2 L-Methionine + 2 5'-Deoxyadenosine + 2 Oxidized [2Fe-2S] ferredoxin (R12424, EC 2.8.1.8). Catalysed by lipoyl synthase: Dred_0610.

## Reaction sequence 28
1) UDP-N-acetyl-alpha-D-glucosamine <=> UDP-2-acetamido-2,6-dideoxy-beta-L-arabino-hexos-4-ulose. UDP-N-acetyl-alpha-D-glucosamine <=> UDP-2-acetamido-2,6-dideoxy-beta-L-arabino-hexos-4-ulose + H2O (R09697, EC 4.2.1.115). Catalysed by UDP-N-acetylglucosamine 4,6-dehydratase: Dred_3033.
2) UDP-2-acetamido-2,6-dideoxy-beta-L-arabino-hexos-4-ulose <=> UDP-2-acetamido-2,6-dideoxy-beta-L-lyxo-4-hexulose (R12553, EC 1.1.1.367). Catalysed by UDP-2-acetamido-2,6-beta-L-arabino-hexul-4-ose reductase: Dred_3032.
3) UDP-2-acetamido-2,6-dideoxy-beta-L-lyxo-4-hexulose <=> UDP-2-acetamido-2,6-dideoxy-beta-L-talose. UDP-2-acetamido-2,6-dideoxy-beta-L-lyxo-4-hexulose + NADPH + H+ <=> UDP-2-acetamido-2,6-dideoxy-beta-L-talose + NADP+ (R12552, EC 1.1.1.367). Catalysed by UDP-2-acetamido-2,6-beta-L-arabino-hexul-4-ose reductase: Dred_3032.
4) UDP-2-acetamido-2,6-dideoxy-beta-L-talose <=> UDP-N-acetyl-beta-L-fucosamine (R10676, EC 5.1.3.28). Catalysed by UDP-N-acetyl-L-fucosamine synthase: Dred_3031.

## Reaction sequence 29
1) 5-(2-Hydroxyethyl)-4-methylthiazole <=> 4-Methyl-5-(2-phosphooxyethyl)thiazole. ATP + 5-(2-Hydroxyethyl)-4-methylthiazole <=> ADP + 4-Methyl-5-(2-phosphooxyethyl)thiazole (R04448, EC 2.7.1.50). Catalysed by hydroxyethylthiazole kinase: Dred_0594.
2) New starting compound: 4-Amino-5-hydroxymethyl-2-methylpyrimidine <=> 4-Amino-2-methyl-5-(phosphooxymethyl)pyrimidine. ATP + 4-Amino-5-hydroxymethyl-2-methylpyrimidine <=> ADP + 4-Amino-2-methyl-5-(phosphooxymethyl)pyrimidine (R03471, EC 2.7.1.49). Catalysed by hydroxymethylpyrimidine/phosphomethylpyrimidine kinase: Dred_0071.
3) 4-Amino-2-methyl-5-(phosphooxymethyl)pyrimidine <=> 4-Amino-5-hydroxymethyl-2-methylpyrimidine diphosphate. ATP + 4-Amino-2-methyl-5-(phosphooxymethyl)pyrimidine <=> ADP + 4-Amino-5-hydroxymethyl-2-methylpyrimidine diphosphate (R04509, EC 2.7.4.7). Catalysed by hydroxymethylpyrimidine/phosphomethylpyrimidine kinase: Dred_0071.
4) 4-Amino-5-hydroxymethyl-2-methylpyrimidine diphosphate + 4-Methyl-5-(2-phosphooxyethyl)thiazole <=> Thiamin monophosphate. 4-Amino-5-hydroxymethyl-2-methylpyrimidine diphosphate + 4-Methyl-5-(2-phosphooxyethyl)thiazole <=> Diphosphate + Thiamin monophosphate (R03223, EC 2.5.1.3). Catalysed by thiamine-phosphate pyrophosphorylase: Dred_0076, Dred_0593.

## Reaction sequence 30
1) Dimethylallyl diphosphate + Isopentenyl diphosphate <=> Geranyl diphosphate. Dimethylallyl diphosphate + Isopentenyl diphosphate <=> Diphosphate + Geranyl diphosphate (R01658, EC 2.5.1.1). Catalysed by geranylgeranyl diphosphate synthase, type II: Dred_1076.
2) Geranyl diphosphate + Isopentenyl diphosphate <=> trans,trans-Farnesyl diphosphate. Geranyl diphosphate + Isopentenyl diphosphate <=> Diphosphate + trans,trans-Farnesyl diphosphate (R02003, EC 2.5.1.10). Catalysed by geranylgeranyl diphosphate synthase, type II: Dred_1076.
3) trans,trans-Farnesyl diphosphate + Isopentenyl diphosphate <=> Geranylgeranyl diphosphate. trans,trans-Farnesyl diphosphate + Isopentenyl diphosphate <=> Diphosphate + Geranylgeranyl diphosphate (R02061, EC 2.5.1.29). Catalysed by geranylgeranyl diphosphate synthase, type II: Dred_1076.

## Reaction sequence 31
1) L-Glutamate <=> L-Glutamyl 5-phosphate. ATP + L-Glutamate <=> ADP + L-Glutamyl 5-phosphate (R00239, EC 2.7.2.11). Catalysed by glutamate 5-kinase: Dred_1170.
2) L-Glutamyl 5-phosphate <=> L-Glutamate 5-semialdehyde. L-Glutamate 5-semialdehyde + Orthophosphate + NADP+ <=> L-Glutamyl 5-phosphate + NADPH + H+ (R03313, EC 1.2.1.41). Catalysed by glutamate-5-semialdehyde dehydrogenase: Dred_1169.
3) L-Glutamate 5-semialdehyde <=> (S)-1-Pyrroline-5-carboxylate. L-Glutamate 5-semialdehyde <=> (S)-1-Pyrroline-5-carboxylate + H2O (R03314). Non-enzymatic.
4) (S)-1-Pyrroline-5-carboxylate <=> L-Proline. L-Proline + NADP+ <=> (S)-1-Pyrroline-5-carboxylate + NADPH + H+ (R01251, EC 1.5.1.2). Catalysed by pyrroline-5-carboxylate reductase: Dred_1168.

## Reaction sequence 32
1) Phosphatidate <=> CDP-diacylglycerol. CTP + Phosphatidate <=> Diphosphate + CDP-diacylglycerol (R01799, EC 2.7.7.41). Catalysed by phosphatidate cytidylyltransferase: Dred_1972.
2) CDP-diacylglycerol <=> Phosphatidylserine. CDP-diacylglycerol + L-Serine <=> CMP + Phosphatidylserine (R01800, EC 2.7.8.8). Catalysed by CDP-diacylglycerol---serine O-phosphatidyltransferase: Dred_1744.
3) Phosphatidylserine <=> Phosphatidylethanolamine. Phosphatidylserine <=> Phosphatidylethanolamine + CO2 (R02055, EC 4.1.1.65). Catalysed by phosphatidylserine decarboxylase: Dred_0445.

## Reaction sequence 33
1) Carbamoyl phosphate + L-Ornithine <=> L-Citrulline. Carbamoyl phosphate + L-Ornithine <=> Orthophosphate + L-Citrulline (R01398, EC 2.1.3.3). Catalysed by ornithine carbamoyltransferase: Dred_0276.
2) L-Citrulline + L-Aspartate <=> N-(L-Arginino)succinate. ATP + L-Citrulline + L-Aspartate <=> AMP + Diphosphate + N-(L-Arginino)succinate (R01954, EC 6.3.4.5). Catalysed by argininosuccinate synthase: Dred_0277.
3) N-(L-Arginino)succinate <=> L-Arginine + Fumarate. N-(L-Arginino)succinate <=> Fumarate + L-Arginine (R01086, EC 4.3.2.1). Catalysed by argininosuccinate lyase: Dred_0278.

## Reaction sequence 34
1) Siroheme <=> 12,18-Didecarboxysiroheme. Siroheme <=> 12,18-Didecarboxysiroheme + 2 CO2 (R12000, EC 4.1.1.111). Catalysed by siroheme decarboxylase: Dred_2157, Dred_2158.
2) 12,18-Didecarboxysiroheme <=> Fe-coproporphyrin III (R12001). Catalysed by Fe-coproporphyrin III synthase: Dred_2161.
3) Fe-coproporphyrin III <=> Heme. Fe-coproporphyrin III + 2 S-Adenosyl-L-methionine <=> Heme + 2 CO2 + 2 5'-Deoxyadenosine + 2 L-Methionine (R12002, EC 1.3.98.6). Catalysed by AdoMet-dependent heme synthase: Dred_2159.

## Reaction sequence 35
1) L-Serine <=> O-Acetyl-L-serine. L-Serine + Acetyl-CoA <=> O-Acetyl-L-serine + CoA (R00586, EC 2.3.1.30). Catalysed by serine O-acetyltransferase: Dred_0192.
2) O-Acetyl-L-serine + Hydrogen sulfide <=> L-Cysteine. O-Acetyl-L-serine + Hydrogen sulfide <=> L-Cysteine + Acetate (R00897, EC 2.5.1.47). Catalysed by cysteine synthase: Dred_1362, Dred_2871.

## Reaction sequence 36
1) Acetyl-CoA <=> Acetyl phosphate. Acetyl-CoA + Orthophosphate <=> CoA + Acetyl phosphate (R00230, EC 2.3.1.8). Catalysed by putative phosphotransacetylase: Dred_1306, Dred_2095.
2) Acetyl phosphate <=> Acetate. ATP + Acetate <=> ADP + Acetyl phosphate (R00315, EC 2.7.2.1). Catalysed by acetate kinase: Dred_2094.

## Reaction sequence 37
1) UDP-glucose <=> UDP-glucuronate. UDP-glucose + H2O + 2 NAD+ <=> UDP-glucuronate + 2 NADH + 2 H+ (R00286, EC 1.1.1.22). Catalysed by UDPglucose 6-dehydrogenase: Dred_3027.
2) UDP-glucuronate <=> UDP-D-galacturonate (R01385, EC 5.1.3.6). Catalysed by UDP-glucuronate 4-epimerase: Dred_3026.

## Reaction sequence 38 (genes listed for only part of it)
1) CO2 + D-Ribulose 1,5-bisphosphate <=> 3-Phospho-D-glycerate. Reaction R00024. No gene is listed for this step.
2) 3-Phospho-D-glycerate <=> 3-Phospho-D-glyceroyl phosphate. Reaction R01512 (Dred_0133, Dred_2990), as in step 7 of reaction sequence 5.
3) 3-Phospho-D-glyceroyl phosphate <=> D-Glyceraldehyde 3-phosphate. Reaction R01061 (Dred_0132, Dred_2991), as in step 6 of reaction sequence 5.
4) D-Glyceraldehyde 3-phosphate <=> Glycerone phosphate. Reaction R01015 (Dred_0134, Dred_2989), as in step 5 of reaction sequence 5.
5) D-Glyceraldehyde 3-phosphate + Glycerone phosphate <=> D-Fructose 1,6-bisphosphate. Reaction R01068 (Dred_3176), as in step 4 of reaction sequence 5.
6) D-Fructose 1,6-bisphosphate <=> D-Fructose 6-phosphate. D-Fructose 1,6-bisphosphate + H2O <=> D-Fructose 6-phosphate + Orthophosphate (R00762, EC 3.1.3.11). Catalysed by fructose-1,6-bisphosphatase II: Dred_1352.
7) D-Fructose 6-phosphate + D-Glyceraldehyde 3-phosphate <=> D-Erythrose 4-phosphate + D-Xylulose 5-phosphate. Reaction R01067 (Dred_3074, Dred_3075), as in step 1 of reaction sequence 17.
8) D-Erythrose 4-phosphate + Glycerone phosphate <=> Sedoheptulose 1,7-bisphosphate. Sedoheptulose 1,7-bisphosphate <=> Glycerone phosphate + D-Erythrose 4-phosphate (R01829, EC 4.1.2.13). Catalysed by fructose-bisphosphate aldolase, class II: Dred_3176.
9) From the product of step 7: D-Erythrose 4-phosphate + D-Fructose 6-phosphate <=> Sedoheptulose 7-phosphate + D-Glyceraldehyde 3-phosphate. Reaction R08575 (Dred_3175), as in step 2 of reaction sequence 17.
10) From the product of step 8: Sedoheptulose 1,7-bisphosphate <=> Sedoheptulose 7-phosphate. Reaction R01845. No gene is listed for this step.
11) Sedoheptulose 7-phosphate + D-Glyceraldehyde 3-phosphate <=> D-Ribose 5-phosphate + D-Xylulose 5-phosphate. Reaction R01641 (Dred_3074, Dred_3075), as in step 3 of reaction sequence 17.
12) D-Ribose 5-phosphate <=> D-Ribulose 5-phosphate. Reaction R01056 (Dred_3163), as in step 5 of reaction sequence 17.
13) From the product of step 11: D-Xylulose 5-phosphate <=> D-Ribulose 5-phosphate. Reaction R01529 (Dred_1716), as in step 4 of reaction sequence 17.
14) D-Ribulose 5-phosphate <=> D-Ribulose 1,5-bisphosphate. Reaction R01523. No gene is listed for this step.

## Reaction sequence 39 (genes listed for only part of it)
1) 5-Phospho-alpha-D-ribose 1-diphosphate + L-Glutamine <=> 5-Phosphoribosylamine. 5-Phosphoribosylamine + Diphosphate + L-Glutamate <=> L-Glutamine + 5-Phospho-alpha-D-ribose 1-diphosphate + H2O (R01072, EC 2.4.2.14). Catalysed by amidophosphoribosyltransferase: Dred_2365.
2) 5-Phosphoribosylamine <=> 5'-Phosphoribosylglycinamide. ATP + 5-Phosphoribosylamine + Glycine <=> ADP + Orthophosphate + 5'-Phosphoribosylglycinamide (R04144, EC 6.3.4.13). Catalysed by phosphoribosylamine---glycine ligase: Dred_2361.
3) 5'-Phosphoribosylglycinamide <=> 5'-Phosphoribosyl-N-formylglycinamide. 10-Formyltetrahydrofolate + 5'-Phosphoribosylglycinamide <=> Tetrahydrofolate + 5'-Phosphoribosyl-N-formylglycinamide (R04325, EC 2.1.2.2). Catalysed by phosphoribosylglycinamide formyltransferase 1: Dred_2363.
4) 5'-Phosphoribosyl-N-formylglycinamide <=> 2-(Formamido)-N1-(5'-phosphoribosyl)acetamidine. ATP + 5'-Phosphoribosyl-N-formylglycinamide + L-Glutamine + H2O <=> ADP + Orthophosphate + 2-(Formamido)-N1-(5'-phosphoribosyl)acetamidine + L-Glutamate (R04463, EC 6.3.5.3). Catalysed by phosphoribosylformylglycinamidine synthase subunit PurS: Dred_2368; phosphoribosylformylglycinamidine synthase subunit PurQ / glutaminase: Dred_2367; phosphoribosylformylglycinamidine synthase subunit PurL: Dred_2366.
5) 2-(Formamido)-N1-(5'-phosphoribosyl)acetamidine <=> Aminoimidazole ribotide. ATP + 2-(Formamido)-N1-(5'-phosphoribosyl)acetamidine <=> ADP + Orthophosphate + Aminoimidazole ribotide (R04208, EC 6.3.3.1). Catalysed by phosphoribosylformylglycinamidine cyclo-ligase: Dred_2364.
6) Aminoimidazole ribotide <=> 5-Carboxyamino-1-(5-phospho-D-ribosyl)imidazole. Reaction R07404. No gene is listed for this step.
7) 5-Carboxyamino-1-(5-phospho-D-ribosyl)imidazole <=> 1-(5-Phospho-D-ribosyl)-5-amino-4-imidazolecarboxylate (R07405, EC 5.4.99.18). Catalysed by 5-(carboxyamino)imidazole ribonucleotide mutase: Dred_2371.
8) 1-(5-Phospho-D-ribosyl)-5-amino-4-imidazolecarboxylate <=> 1-(5'-Phosphoribosyl)-5-amino-4-(N-succinocarboxamide)-imidazole. ATP + 1-(5-Phospho-D-ribosyl)-5-amino-4-imidazolecarboxylate + L-Aspartate <=> ADP + Orthophosphate + 1-(5'-Phosphoribosyl)-5-amino-4-(N-succinocarboxamide)-imidazole (R04591, EC 6.3.2.6). Catalysed by phosphoribosylaminoimidazole-succinocarboxamide synthase: Dred_2369.
9) 1-(5'-Phosphoribosyl)-5-amino-4-(N-succinocarboxamide)-imidazole <=> 1-(5'-Phosphoribosyl)-5-amino-4-imidazolecarboxamide. 1-(5'-Phosphoribosyl)-5-amino-4-(N-succinocarboxamide)-imidazole <=> Fumarate + 1-(5'-Phosphoribosyl)-5-amino-4-imidazolecarboxamide (R04559, EC 4.3.2.2). Catalysed by adenylosuccinate lyase: Dred_2370.
10) 1-(5'-Phosphoribosyl)-5-amino-4-imidazolecarboxamide <=> 1-(5'-Phosphoribosyl)-5-formamido-4-imidazolecarboxamide. 10-Formyltetrahydrofolate + 1-(5'-Phosphoribosyl)-5-amino-4-imidazolecarboxamide <=> Tetrahydrofolate + 1-(5'-Phosphoribosyl)-5-formamido-4-imidazolecarboxamide (R04560, EC 2.1.2.3). Catalysed by phosphoribosylaminoimidazolecarboxamide formyltransferase / IMP cyclohydrolase: Dred_2362.
11) 1-(5'-Phosphoribosyl)-5-formamido-4-imidazolecarboxamide <=> IMP. IMP + H2O <=> 1-(5'-Phosphoribosyl)-5-formamido-4-imidazolecarboxamide (R01127, EC 3.5.4.10). Catalysed by phosphoribosylaminoimidazolecarboxamide formyltransferase / IMP cyclohydrolase: Dred_2362.

## Reaction sequence 40 (genes listed for only part of it)
1) GTP <=> Formamidopyrimidine nucleoside triphosphate. GTP + H2O <=> Formamidopyrimidine nucleoside triphosphate (R00428, EC 3.5.4.16). Catalysed by GTP cyclohydrolase IA: Dred_1758.
2) Formamidopyrimidine nucleoside triphosphate <=> 2,5-Diaminopyrimidine nucleoside triphosphate. Formamidopyrimidine nucleoside triphosphate + H2O <=> 2,5-Diaminopyrimidine nucleoside triphosphate + Formate (R05046, EC 3.5.4.16). Catalysed by GTP cyclohydrolase IA: Dred_1758.
3) 2,5-Diaminopyrimidine nucleoside triphosphate <=> 2,5-Diamino-6-(5'-triphosphoryl-3',4'-trihydroxy-2'-oxopentyl)-amino-4-oxopyrimidine (R05048, EC 3.5.4.16). Catalysed by GTP cyclohydrolase IA: Dred_1758.
4) 2,5-Diamino-6-(5'-triphosphoryl-3',4'-trihydroxy-2'-oxopentyl)-amino-4-oxopyrimidine <=> 7,8-Dihydroneopterin 3'-triphosphate. 7,8-Dihydroneopterin 3'-triphosphate + H2O <=> 2,5-Diamino-6-(5'-triphosphoryl-3',4'-trihydroxy-2'-oxopentyl)-amino-4-oxopyrimidine (R04639, EC 3.5.4.16). Catalysed by GTP cyclohydrolase IA: Dred_1758.
5) 7,8-Dihydroneopterin 3'-triphosphate <=> Dihydroneopterin phosphate. Reaction R04638. No gene is listed for this step.
6) Dihydroneopterin phosphate <=> 7,8-Dihydroneopterin. Reaction R04621. No gene is listed for this step.
7) 7,8-Dihydroneopterin <=> 6-(Hydroxymethyl)-7,8-dihydropterin. 7,8-Dihydroneopterin <=> Glycolaldehyde + 6-(Hydroxymethyl)-7,8-dihydropterin (R03504, EC 4.1.2.25). Catalysed by 7,8-dihydroneopterin aldolase/epimerase/oxygenase: Dred_0155.
8) 6-(Hydroxymethyl)-7,8-dihydropterin <=> 6-Hydroxymethyl-7,8-dihydropterin diphosphate. ATP + 6-(Hydroxymethyl)-7,8-dihydropterin <=> AMP + 6-Hydroxymethyl-7,8-dihydropterin diphosphate (R03503, EC 2.7.6.3). Catalysed by 2-amino-4-hydroxy-6-hydroxymethyldihydropteridine diphosphokinase: Dred_0156.
9) From the product of step 7: 6-(Hydroxymethyl)-7,8-dihydropterin <=> Dihydropteroate. 6-(Hydroxymethyl)-7,8-dihydropterin + 4-Aminobenzoate <=> Dihydropteroate + H2O (R03066, EC 2.5.1.15). Catalysed by dihydropteroate synthase: Dred_0154.
10) From the product of step 8: 6-Hydroxymethyl-7,8-dihydropterin diphosphate <=> Dihydropteroate. 6-Hydroxymethyl-7,8-dihydropterin diphosphate + 4-Aminobenzoate <=> Diphosphate + Dihydropteroate (R03067, EC 2.5.1.15). Catalysed by dihydropteroate synthase: Dred_0154.
11) Dihydropteroate <=> Dihydrofolate. ATP + Dihydropteroate + L-Glutamate <=> ADP + Orthophosphate + Dihydrofolate (R02237, EC 6.3.2.12, 6.3.2.17). Catalysed by dihydrofolate synthase / folylpolyglutamate synthase: Dred_2552.
12) Dihydrofolate <=> Tetrahydrofolate. Reaction R00936 or R00939. No gene is listed for this step.

## Reaction sequence 41 (genes listed for only part of it)
1) Cob(II)yrinate a,c diamide <=> Adenosyl cobyrinate a,c diamide. 2 ATP + 2 Cob(II)yrinate a,c diamide + [Reduced NADPH---hemoprotein reductase] <=> 2 Triphosphate + 2 Adenosyl cobyrinate a,c diamide + [Oxidized NADPH---hemoprotein reductase] (R12184, EC 2.5.1.17). Catalysed by cob(I)alamin adenosyltransferase: Dred_0067, Dred_1767.
2) Adenosyl cobyrinate a,c diamide <=> Adenosyl cobyrinate hexaamide. Adenosyl cobyrinate a,c diamide + 4 L-Glutamine + 4 ATP + 4 H2O <=> Adenosyl cobyrinate hexaamide + 4 L-Glutamate + 4 Orthophosphate + 4 ADP (R05225, EC 6.3.5.10). Catalysed by adenosylcobyric acid synthase: Dred_2705.
3) Adenosyl cobyrinate hexaamide <=> Adenosyl cobinamide. ATP + Adenosyl cobyrinate hexaamide + (R)-1-Aminopropan-2-ol <=> ADP + Orthophosphate + Adenosyl cobinamide (R07302, EC 6.3.1.10). Catalysed by adenosylcobinamide-phosphate synthase: Dred_2704.
4) Adenosyl cobinamide <=> Adenosyl cobinamide phosphate. Adenosyl cobinamide + ATP <=> Adenosyl cobinamide phosphate + ADP (R05221, EC 2.7.1.156). Catalysed by adenosylcobinamide kinase / adenosylcobinamide-phosphate guanylyltransferase: Dred_1910. Alternatively: Adenosyl cobinamide + GTP <=> Adenosyl cobinamide phosphate + GDP (R06558, EC 2.7.1.156). Catalysed by adenosylcobinamide kinase / adenosylcobinamide-phosphate guanylyltransferase: Dred_1910.
* Alternative to steps 3-4: Adenosyl cobyrinate hexaamide <=> Adenosyl cobinamide phosphate. Adenosyl cobyrinate hexaamide + D-1-Aminopropan-2-ol O-phosphate + ATP <=> Adenosyl cobinamide phosphate + ADP + Orthophosphate (R06529, EC 6.3.1.10). Catalysed by adenosylcobinamide-phosphate synthase: Dred_2704.
5) Adenosyl cobinamide phosphate <=> Adenosine-GDP-cobinamide. Adenosyl cobinamide phosphate + GTP <=> Adenosine-GDP-cobinamide + Diphosphate (R05222, EC 2.7.7.62). Catalysed by adenosylcobinamide kinase / adenosylcobinamide-phosphate guanylyltransferase: Dred_1910.
6) New starting compound: Dimethylbenzimidazole <=> N1-(5-Phospho-alpha-D-ribosyl)-5,6-dimethylbenzimidazole. Nicotinate D-ribonucleotide + Dimethylbenzimidazole <=> Nicotinate + N1-(5-Phospho-alpha-D-ribosyl)-5,6-dimethylbenzimidazole + H+ (R04148, EC 2.4.2.21). Catalysed by nicotinate-nucleotide--dimethylbenzimidazole phosphoribosyltransferase: Dred_2728.
7) N1-(5-Phospho-alpha-D-ribosyl)-5,6-dimethylbenzimidazole <=> alpha-Ribazole. Reaction R04594. No gene is listed for this step.
8) Adenosine-GDP-cobinamide + alpha-Ribazole <=> Cobamide coenzyme. Cobamide coenzyme + GMP <=> Adenosine-GDP-cobinamide + alpha-Ribazole (R05223, EC 2.7.8.26). Catalysed by adenosylcobinamide-GDP ribazoletransferase: Dred_2703.

## Reaction sequence 42 (genes listed for only part of it)
1) GTP <=> 2,5-Diamino-6-(5-phospho-D-ribosylamino)pyrimidin-4(3H)-one. GTP + 4 H2O <=> Formate + 2,5-Diamino-6-(5-phospho-D-ribosylamino)pyrimidin-4(3H)-one + 2 Orthophosphate (R00425, EC 3.5.4.25). Catalysed by 3,4-dihydroxy 2-butanone 4-phosphate synthase / GTP cyclohydrolase II: Dred_2091.
2) 2,5-Diamino-6-(5-phospho-D-ribosylamino)pyrimidin-4(3H)-one <=> 5-Amino-6-(5'-phosphoribosylamino)uracil. 2,5-Diamino-6-(5-phospho-D-ribosylamino)pyrimidin-4(3H)-one + H2O <=> 5-Amino-6-(5'-phosphoribosylamino)uracil + Ammonia (R03459, EC 3.5.4.26). Catalysed by diaminohydroxyphosphoribosylaminopyrimidine deaminase / 5-amino-6-(5-phosphoribosylamino)uracil reductase: Dred_2093.
3) 5-Amino-6-(5'-phosphoribosylamino)uracil <=> 5-Amino-6-(5'-phospho-D-ribitylamino)uracil. 5-Amino-6-(5'-phospho-D-ribitylamino)uracil + NADP+ <=> 5-Amino-6-(5'-phosphoribosylamino)uracil + NADPH + H+ (R03458, EC 1.1.1.193). Catalysed by diaminohydroxyphosphoribosylaminopyrimidine deaminase / 5-amino-6-(5-phosphoribosylamino)uracil reductase: Dred_2093.
4) 5-Amino-6-(5'-phospho-D-ribitylamino)uracil <=> 5-Amino-6-(1-D-ribitylamino)uracil. Reaction R07280. No gene is listed for this step.
5) New starting compound: D-Ribulose 5-phosphate <=> L-3,4-Dihydroxybutan-2-one 4-phosphate. D-Ribulose 5-phosphate <=> L-3,4-Dihydroxybutan-2-one 4-phosphate + Formate (R07281, EC 4.1.99.12). Catalysed by 3,4-dihydroxy 2-butanone 4-phosphate synthase: Dred_0778; 3,4-dihydroxy 2-butanone 4-phosphate synthase / GTP cyclohydrolase II: Dred_2091.
6) 5-Amino-6-(1-D-ribitylamino)uracil + L-3,4-Dihydroxybutan-2-one 4-phosphate <=> 6,7-Dimethyl-8-(D-ribityl)lumazine. 5-Amino-6-(1-D-ribitylamino)uracil + L-3,4-Dihydroxybutan-2-one 4-phosphate <=> 6,7-Dimethyl-8-(D-ribityl)lumazine + 2 H2O + Orthophosphate (R04457, EC 2.5.1.78). Catalysed by 6,7-dimethyl-8-ribityllumazine synthase: Dred_2090.
7) 6,7-Dimethyl-8-(D-ribityl)lumazine <=> Riboflavin. 2 6,7-Dimethyl-8-(D-ribityl)lumazine <=> Riboflavin + 5-Amino-6-(1-D-ribitylamino)uracil (R00066, EC 2.5.1.9). Catalysed by riboflavin synthase: Dred_2092.
8) Riboflavin <=> FMN. ATP + Riboflavin <=> ADP + FMN (R00549, EC 2.7.1.26). Catalysed by riboflavin kinase / FMN adenylyltransferase: Dred_1953.
9) FMN <=> FAD. ATP + FMN <=> Diphosphate + FAD (R00161, EC 2.7.7.2). Catalysed by riboflavin kinase / FMN adenylyltransferase: Dred_1953.

## Reaction sequence 43 (genes listed for only part of it)
1) Acetyl-CoA + Oxaloacetate <=> Citrate. Reaction R00351. No gene is listed for this step.
2) Citrate <=> Isocitrate. Reaction R01325 then R01900 or R01324. No gene is listed for this step.
3) Isocitrate <=> 2-Oxoglutarate. Isocitrate + NADP+ <=> Oxalosuccinate + NADPH + H+ (R01899, EC 1.1.1.42). Catalysed by isocitrate dehydrogenase: Dred_3254. Then: Oxalosuccinate <=> 2-Oxoglutarate + CO2 (R00268, EC 1.1.1.42). Catalysed by isocitrate dehydrogenase: Dred_3254. Alternatively: Isocitrate + NADP+ <=> 2-Oxoglutarate + CO2 + NADPH + H+ (R00267, EC 1.1.1.42). Catalysed by isocitrate dehydrogenase: Dred_3254.
4) 2-Oxoglutarate + Enzyme N6-(lipoyl)lysine => [Dihydrolipoyllysine-residue succinyltransferase] S-succinyldihydrolipoyllysine. Reaction R00621 then R03316 or R01700. No gene is listed for this step.
5) [Dihydrolipoyllysine-residue succinyltransferase] S-succinyldihydrolipoyllysine => Succinyl-CoA + Enzyme N6-(dihydrolipoyl)lysine. Reaction R02570. No gene is listed for this step.
6) Enzyme N6-(dihydrolipoyl)lysine <=> Enzyme N6-(lipoyl)lysine. Enzyme N6-(dihydrolipoyl)lysine + NAD+ <=> Enzyme N6-(lipoyl)lysine + NADH + H+ (R07618, EC 1.8.1.4). Catalysed by dihydrolipoyl dehydrogenase: Dred_0365, Dred_0608, Dred_2832.
* Alternative to steps 4-5: 2-Oxoglutarate <=> Succinyl-CoA. 2 Reduced ferredoxin + Succinyl-CoA + CO2 + 2 H+ <=> 2 Oxidized ferredoxin + 2-Oxoglutarate + CoA (R01197, EC 1.2.7.11, 1.2.7.3). Catalysed by 2-oxoglutarate/2-oxoacid ferredoxin oxidoreductase subunit alpha: Dred_0047, Dred_2825; 2-oxoglutarate/2-oxoacid ferredoxin oxidoreductase subunit beta: Dred_0048, Dred_2824; 2-oxoglutarate ferredoxin oxidoreductase subunit delta: Dred_0050, Dred_2822; 2-oxoglutarate ferredoxin oxidoreductase subunit gamma: Dred_0049, Dred_2823.
7) Succinyl-CoA <=> Succinate. Reaction R00405 or R00432 or R00727 or R10343. No gene is listed for this step.
8) Succinate <=> Fumarate. Quinone + Succinate <=> Hydroquinone + Fumarate (R02164, EC 1.3.5.1). Catalysed by succinate dehydrogenase flavoprotein subunit: Dred_1869; succinate dehydrogenase iron-sulfur subunit: Dred_1868; succinate dehydrogenase cytochrome b subunit: Dred_1870.
9) Fumarate <=> (S)-Malate. (S)-Malate <=> Fumarate + H2O (R01082, EC 4.2.1.2). Catalysed by fumarate hydratase subunit alpha: Dred_1872; fumarate hydratase subunit beta: Dred_1871.
10) (S)-Malate <=> Oxaloacetate. (S)-Malate + NAD+ <=> Oxaloacetate + NADH + H+ (R00342, EC 1.1.1.37). Catalysed by malate dehydrogenase: Dred_1867.

## Reaction sequence 44 (genes listed for only part of it)
1) Acetyl-CoA <=> Pyruvate. 2 Reduced ferredoxin + Acetyl-CoA + CO2 + 2 H+ <=> 2 Oxidized ferredoxin + Pyruvate + CoA (R01196, EC 1.2.7.11). Catalysed by 2-oxoglutarate/2-oxoacid ferredoxin oxidoreductase subunit alpha: Dred_0047, Dred_2825; 2-oxoglutarate/2-oxoacid ferredoxin oxidoreductase subunit beta: Dred_0048, Dred_2824.
2) Pyruvate <=> Phosphoenolpyruvate. ATP + Pyruvate + H2O <=> AMP + Phosphoenolpyruvate + Orthophosphate (R00199, EC 2.7.9.2). Catalysed by pyruvate, water dikinase: Dred_2466. Alternatively: ATP + Pyruvate + Orthophosphate <=> AMP + Phosphoenolpyruvate + Diphosphate (R00206, EC 2.7.9.1). Catalysed by pyruvate, orthophosphate dikinase: Dred_2469.
3) Phosphoenolpyruvate <=> Oxaloacetate. Reaction R00345. No gene is listed for this step.
4) Oxaloacetate <=> (S)-Malate. Reaction R00342 (Dred_1867), as in step 10 of reaction sequence 43.

This pathway is Metabolic pathways - Desulforamulus reducens.
KEGG pathway drm01100
